One subsystem of EMBL GEMs Roseburia hominis A2 183, a genome-scale metabolic model of Roseburia hominis A2 183: 3 reactions and 5 genes.
The model file names no subsystems; reactions are grouped by the subsystem or pathway that their identifiers have in BiGG, VMH, KEGG or MetaCyc, so a group may be only a fragment of its pathway.

1. Glutamine synthetase, EC 6.3.1.2
   ATP + L-Glutamate + Ammonium -> ADP + L-Glutamine + H+ + Phosphate  (cytosol)
   Genes: WP_014078670.1 or WP_014079221.1

2. Glutamate synthase (NADPH), EC 1.4.1.13
   2-Oxoglutarate + L-Glutamine + H+ + Nicotinamide adenine dinucleotide phosphate - reduced -> 2 L-Glutamate + Nicotinamide adenine dinucleotide phosphate  (cytosol)
   Genes: WP_014080077.1 and WP_014080078.1

3. Glutamate dehydrogenase (NADP), EC 1.4.1.4
   L-Glutamate + H2O + Nicotinamide adenine dinucleotide phosphate <-> 2-Oxoglutarate + H+ + Nicotinamide adenine dinucleotide phosphate - reduced + Ammonium  (cytosol)
   Genes: WP_014080880.1

Subsystem: Glutamate metabolism